Terpenoid backbone biosynthesis in Clostridium perfringens
Subsystem of 1502.338 (emmamglass/PATHGENN), a genome-scale metabolic model of Clostridium perfringens. It holds 14 reactions and 12 genes.
The model file names no subsystems; reactions are grouped by the subsystem or pathway that their identifiers have in BiGG, VMH, KEGG or MetaCyc, so a group may be only a fragment of its pathway.
Gene identifiers with a prefix, such as cpf:CPF_1946, appear to be sequence matches in KEGG and can belong to other species.

- 2-C-methyl-D-erythritol2-4-cyclodiphosphate + 2 H+ + 2 Reducedferredoxin ⇌ H2O + 1-Hydroxy-2-methyl-2-butenyl 4-diphosphate + 2 Oxidizedferredoxin in the cytosol. (E)-4-hydroxy-3-methylbut-2-en-1-yl-diphosphate:oxidized ferredoxin (EC 1.17.7.1), encoded by cpf:CPF_1946.
- 1-Hydroxy-2-methyl-2-butenyl 4-diphosphate + NADH + H+ → DMAPP + H2O + NAD in the cytosol. (E)-4-hydroxy-3-methylbut-2-en-1-yl diphosphate reductase (EC 1.17.1.2), encoded by cpf:CPF_1341 or piv:NCTC13079_00754 or sth:STH1670.
- Isopentenyldiphosphate + DMAPP → PPi + H+ + Geranyldiphosphate in the cytosol. (2E,6E)-farnesyl diphosphate synthetase (EC 2.5.1.1), encoded by cpf:CPF_2074.
- Geranyldiphosphate + Isopentenyldiphosphate → PPi + H+ + Farnesyldiphosphate in the cytosol. (2E,6E)-farnesyl diphosphate synthase (EC 2.5.1.10), encoded by cpf:CPF_2074.
- Farnesyldiphosphate + 4 Isopentenyldiphosphate → all-trans-Heptaprenyl diphosphate + 4 PPi + 4 H+ in the cytosol. Heppp Synthase (EC 2.5.1.30), encoded by sth:STH903 or cpe:CPE2224.
- Isopentenyldiphosphate + Farnesyldiphosphate → Geranylgeranyl diphosphate + PPi + H+ in the cytosol. Trans,Trans-Farnesyl-Diphosphate:Isopentenyl-Diphosphate Farnesyltranstransferase (EC 2.5.1.29), encoded by cpf:CPF_2074.
- Isopentenyldiphosphate ⇌ DMAPP in the cytosol. Isopentenyl-diphosphate delta3-delta2-isomerase (EC 5.3.3.2), no gene assigned.
- NADPH + H+ + 1-Hydroxy-2-methyl-2-butenyl 4-diphosphate → Isopentenyldiphosphate + H2O + NADP in the cytosol. (E)-4-hydroxy-3-methylbut-2-en-1-yl diphosphate reductase (EC 1.17.1.2), encoded by cpf:CPF_1341 or piv:NCTC13079_00754 or sth:STH1670.
- trans,trans,cis-Geranylgeranyl diphosphate + 7 Isopentenyldiphosphate → 7 PPi + 7 H+ + Bactoprenyl diphosphate in the cytosol. Di-Trans,Poly-Cis-Decaprenyl-Diphosphate:Isopentenyl-Diphosphate (EC 2.5.1.31), encoded by cpe:CPE1696 or cpe:CPE1558.
- ATP + H+ + Isopentenyl phosphate ⇌ ADP + Isopentenyldiphosphate in the cytosol. Isopentenyl Phosphate Kinase (EC 2.7.4.-, 2.7.4.26), no gene assigned.
- CMP + 2-C-methyl-D-erythritol2-4-cyclodiphosphate → 2-phospho-4--cytidine5-diphospho-2-C-methyl-D-erythritol in the cytosol. 2-C-methyl-D-erythritol 2,4-cyclodiphosphate synthase (EC 4.6.1.12), encoded by cpe:CPE2316.
- 4--cytidine5-diphospho-2-C-methyl-D-erythritol + ATP ⇌ ADP + H+ + 2-phospho-4--cytidine5-diphospho-2-C-methyl-D-erythritol in the cytosol. Cdp-Me Kinase (EC 2.7.1.148), encoded by cpf:CPF_2476.
- 2-C-methyl-D-erythritol4-phosphate + NADP ⇌ NADPH + H+ + 1-deoxy-D-xylulose5-phosphate in the cytosol. 1-Deoxy-D-xylulose-5-phosphate isomeroreductase (EC 1.1.1.267), encoded by cpe:CPE1694.
- 2 NADP + CoA + Mevalonic acid ⇌ 2 NADPH + 2 H+ + HMG-CoA in the cytosol. (R)-Mevalonate:NADP+ oxidoreductase (CoA acylating) (EC 1.1.1.34), no gene assigned.

Genes: cpf:CPF_1341, piv:NCTC13079_00754, sth:STH1670, sth:STH903, cpe:CPE2224, cpe:CPE1696, cpe:CPE1558, cpf:CPF_1946, cpf:CPF_2074, cpe:CPE2316, cpe:CPE1694, cpf:CPF_2476